bin1_SPAdes_re-assembly_contigs.fa_assembly.RAST.mdl (vicru93/Community-scale-metabolic-modelling-in-AD): Porphyrin and chlorophyll metabolism
Organism: an organism or community that the file does not name
18 reactions and 2 genes.
The model file names no subsystems; reactions are grouped by the subsystem or pathway that their identifiers have in BiGG, VMH, KEGG or MetaCyc, so a group may be only a fragment of its pathway.

1. ATP:cob(I)yrinic acid-a,c-diamide Cobeta-adenosyltransferase (rxn03535_c0), EC 2.5.1.17
   ATP + H+ + Cob(I)yrinate diamide → Triphosphate + Adenosyl cobyrinate diamide  (cytosol)
   Genes: bin1_SPAdes_re-assembly_contigs.fa_assembly.RAST.CDS.1366 and bin1_SPAdes_re-assembly_contigs.fa_assembly.RAST.CDS.1366_mRNA

2. [c0] (rxn42230_c0), EC 2.5.1.17
   2 ATP + Reduced-Flavoproteins + 2 Cbi(II) ⇌ 3 H+ + 2 Triphosphate + 2 Adenosyl cobinamide + Oxidized-Flavoproteins  (cytosol)
   Genes: bin1_SPAdes_re-assembly_contigs.fa_assembly.RAST.CDS.1366 and bin1_SPAdes_re-assembly_contigs.fa_assembly.RAST.CDS.1366_mRNA

3. ATP:cob(I)alamin Co-beta-adenosyltransferase (rxn01084_c0), EC 2.5.1.17
   ATP + Cbl ⇌ Calomide + Triphosphate  (cytosol)
   Genes: bin1_SPAdes_re-assembly_contigs.fa_assembly.RAST.CDS.1366 and bin1_SPAdes_re-assembly_contigs.fa_assembly.RAST.CDS.1366_mRNA

4. Adenosyl cobinamide kinase (rxn03536_c0), EC 2.7.1.156
   ATP + Adenosyl cobinamide → Adenosyl cobinamide phosphate + ADP + H+  (cytosol)

5. Adenosyl cobinamide phosphate guanyltransferase (rxn03537_c0), EC 2.7.7.62
   GTP + Adenosyl cobinamide phosphate → Adenosylcobinamide-GDP + PPi + H+  (cytosol)

6. Adenosylcobalamin 5'-phosphate synthase (rxn03538_c0), EC 2.7.8.26
   alpha-Ribazole + Adenosylcobinamide-GDP → H+ + GMP + Calomide  (cytosol)

7. ATP:cobinamide Cobeta-adenosyltransferase (rxn05029_c0), EC 2.5.1.17
   ATP + H+ + Cobinamide → Triphosphate + Adenosyl cobinamide  (cytosol)
   Genes: bin1_SPAdes_re-assembly_contigs.fa_assembly.RAST.CDS.1366 and bin1_SPAdes_re-assembly_contigs.fa_assembly.RAST.CDS.1366_mRNA

8. 5-aminolevulinate hydro-lyase (adding 5-aminolevulinate and cyclizing; porphobilinogen-forming) (rxn00029_c0), EC 4.2.1.24
   2 5-Aminolevulinate → 2 H2O + H+ + Porphobilinogen  (cytosol)

9. porphobilinogen:(4-[2-carboxyethyl]-3-[carboxymethyl]pyrrol-2-yl)methyltransferase (hydrolysing) (rxn00060_c0), EC 2.5.1.61, 4.3.1.8
   4 Porphobilinogen + H2O → Hydroxymethylbilane + 4 NH3  (cytosol)

10. Hydroxymethylbilane hydro-lyase(cyclizing) (rxn02264_c0), EC 4.2.1.75
   Hydroxymethylbilane → UroporphyrinogenIII + H2O  (cytosol)

11. S-Adenosyl-L-methionine:uroporphyrin-III C-methyltransferase (rxn02287_c0), EC 2.1.1.107
   2 S-Adenosyl-L-methionine + UroporphyrinogenIII → 2 S-Adenosyl-homocysteine + H+ + Precorrin 2  (cytosol)

12. S-Adenosyl-L-methionine:uroporphyrin-III C-methyltransferase (rxn02774_c0), EC 1.3.1.76
   Precorrin 2 + NAD → Sirohydrochlorin + NADH + 2 H+  (cytosol)

13. S-Adenosyl-L-methionine:uroporphyrin-III C-methyltransferase (rxn02056_c0), EC 4.99.1.4
   Sirohydrochlorin + Fe2+ → 2 H+ + Siroheme  (cytosol)

14. Uroporphyrinogen-III carboxy-lyase (rxn02288_c0), EC 4.1.1.37
   4 H+ + UroporphyrinogenIII → 4 CO2 + CoproporphyrinogenIII  (cytosol)

15. coproporphyrinogen-III:S-adenosyl-L-methionine oxidoreductase(decarboxylating) (rxn04704_c0), EC 1.3.98.3, 1.3.99.22
   CoproporphyrinogenIII + 2 S-Adenosyl-L-methionine → 2 CO2 + 2 L-Methionine + ProtoporphyrinogenIX + 2 5'-Deoxyadenosine  (cytosol)

16. Nicotinate-nucleotide:dimethylbenzimidazole phospho-D-ribosyltransferase (rxn02897_c0), EC 2.4.2.21
   Nicotinate ribonucleotide + Dimethylbenzimidazole → H+ + Niacin + alpha-Ribazole 5'-phosphate  (cytosol)

17. alpha-ribazole 5-phosphate phosphatase (rxn03150_c0), EC 3.1.3.73
   alpha-Ribazole 5'-phosphate + H2O → alpha-Ribazole + Phosphate  (cytosol)

18. protoheme ferro-lyase (protoporphyrin-forming) (rxn00224_c0), EC 4.99.1.1
   Protoporphyrin + Fe2+ → Heme + 2 H+  (cytosol)

Genes: bin1_SPAdes_re-assembly_contigs.fa_assembly.RAST.CDS.1366, bin1_SPAdes_re-assembly_contigs.fa_assembly.RAST.CDS.1366_mRNA